# Selenocompound metabolism - Salmonella bongori N268-08
KEGG pathway sbz00450
Organism: Salmonella bongori N268-08 (Prokaryotes > Bacteria > Enterobacteria > Salmonella)
The steps and any description are KEGG's general ones. This genome's genes are matched to them by orthology.
Class: Metabolism > Metabolism of other amino acids

## Reactions
* L-Selenocysteine => L-Alanine + Hydrogen selenide. L-Selenocysteine + Reduced acceptor <=> Hydrogen selenide + L-Alanine + Acceptor (R03599, EC 4.4.1.16). Catalysed by cysteine desulfurase / selenocysteine lyase: A464_1406.
* Hydrogen selenide => Selenophosphoric acid. ATP + Hydrogen selenide + H2O <=> AMP + Selenophosphoric acid + Orthophosphate (R03595, EC 2.7.9.3). Catalysed by selenide, water dikinase: A464_1252.
* L-Seryl-tRNA(Sec) + Selenophosphoric acid => L-Selenocysteinyl-tRNA(Sec). L-Seryl-tRNA(Sec) + Selenophosphoric acid <=> L-Selenocysteinyl-tRNA(Sec) + Orthophosphate (R08219, EC 2.9.1.1). Catalysed by L-seryl-tRNA(Ser) seleniumtransferase: A464_3755, A464_4435.
* Selenate => Adenylyl selenate. ATP + Selenate <=> Diphosphate + Adenylyl selenate (R04929, EC 2.7.7.4). Catalysed by sulfate adenylyltransferase subunit 1: A464_2953; sulfate adenylyltransferase subunit 2: A464_2954.
* L-Selenocysteine => L-Selenocystathionine. O-Phosphorylhomoserine + L-Selenocysteine <=> L-Selenocystathionine + Orthophosphate (R04944, EC 2.5.1.48). Catalysed by cystathionine gamma-synthase: A464_4130.
* L-Selenocystathionine => Selenohomocysteine. L-Selenocystathionine + H2O <=> Selenohomocysteine + Ammonia + Pyruvate (R04941, EC 4.4.1.13). Catalysed by cysteine-S-conjugate beta-lyase: A464_3195; cysteine-S-conjugate beta-lyase: A464_1482.
* Selenohomocysteine => L-Selenomethionine. Selenohomocysteine + 5-Methyltetrahydropteroyltri-L-glutamate <=> L-Selenomethionine + Tetrahydropteroyltri-L-glutamate (R09365, EC 2.1.1.13, 2.1.1.14). Catalysed by 5-methyltetrahydrofolate--homocysteine methyltransferase: A464_4199; 5-methyltetrahydropteroyltriglutamate--homocysteine methyltransferase: A464_4020.
* L-Selenomethionine => Selenomethionyl-tRNA(Met). ATP + L-Selenomethionine + tRNA(Met) <=> AMP + Diphosphate + Selenomethionyl-tRNA(Met) (R04773, EC 6.1.1.10). Catalysed by methionyl-tRNA synthetase: A464_2279.
* L-Selenocysteine => L-Selenocystathionine. O-Succinyl-L-homoserine + L-Selenocysteine <=> L-Selenocystathionine + Succinate (R04946, EC 2.5.1.48). Catalysed by cystathionine gamma-synthase: A464_4130.
* Selenate => Selenite. Selenite + H2O + Ferricytochrome c <=> Selenate + Ferrocytochrome c (R07229, EC 1.97.1.9). Catalysed by Tat-targeted selenate reductase subunit YnfF: A464_1517.
* Selenite => Hydrogen selenide. Hydrogen selenide + 3 NADP+ + 3 H2O <=> Selenite + 3 NADPH + 5 H+ (R03596, EC 1.8.1.9). Catalysed by thioredoxin reductase (NADPH): A464_883.
* Methylselenic acid => Methaneselenol. 2 NADPH + 2 H+ + Methylselenic acid <=> 2 NADP+ + 2 H2O + Methaneselenol (R09372, EC 1.8.1.9). Catalysed by thioredoxin reductase (NADPH): A464_883.
